One subsystem of Path2Models BMID000000141817, a genome-scale metabolic model of Orientia tsutsugamushi (strain Ikeda): 8 reactions and 4 genes.
The model assigns no subsystems; reactions are grouped by the KEGG pathway of their KEGG reaction, so a group may be only a fragment of its pathway. Arrows are two-way because the pipeline did not curate directions.

reaction | equation | compartment | EC | gene rule | PMID
3-hydroxyglutaryl-[acp]-methyl-ester:NADP+ oxidoreductase | H(+) + NADPH + 3-Ketoglutaryl-[acp] methyl ester <-> NADP(+) + 3-Hydroxyglutaryl-[acp] methyl ester | intracellular | 1.1.1.100 | OTT_1039 | -
3-hydroxyglutaryl-[acp]-methyl-ester hydro-lyase | H2O + Enoylglutaryl-[acp] methyl ester <-> 3-Hydroxyglutaryl-[acp] methyl ester | intracellular | 4.2.1.59 | OTT_0072 | -
glutaryl-[acp]-methyl-ester:NADP+ oxidoreductase | H(+) + NADPH + Enoylglutaryl-[acp] methyl ester <-> NADP(+) + Glutaryl-[acp] methyl ester | intracellular | 1.3.1.10 | OTT_1881 | -
glutaryl-[acp]-methyl-ester:malonyl-[acyl-carrier protein] C-acyltransferase (decarboxylating) | CO(2) + holo-[acyl-carrier protein] + 3-Ketopimeloyl-[acp] methyl ester <-> carboxyacetyl-[acyl-carrier protein] + Glutaryl-[acp] methyl ester | intracellular | 2.3.1.179, 2.3.1.41 | OTT_1037 | -
malonyl-[acyl-carrier protein]-methyl-ester:malonyl-[acyl-carrier protein] C-acyltransferase | CO(2) + holo-[acyl-carrier protein] + 3-Ketoglutaryl-[acp] methyl ester <-> carboxyacetyl-[acyl-carrier protein] + Malonyl-[acp] methyl ester | intracellular | 2.3.1.179, 2.3.1.41 | OTT_1037 | -
3-hydroxypimeloyl-[acp]-methyl-ester:NADP+ oxidoreductase | H(+) + NADPH + 3-Ketopimeloyl-[acp] methyl ester <-> NADP(+) + 3-Hydroxypimeloyl-[acp] methyl ester | intracellular | 1.1.1.100 | OTT_1039 | -
3-hydroxypimeloyl-[acp]-methyl-ester hydro-lyase | H2O + Enoylpimeloyl-[acp] methyl ester <-> 3-Hydroxypimeloyl-[acp] methyl ester | intracellular | 4.2.1.59 | OTT_0072 | -
pimelyl-[acyl-carrier protein]-methyl-ester:NADP+ oxidoreductase | H(+) + NADPH + Enoylpimeloyl-[acp] methyl ester <-> Pimelyl-[acyl-carrier protein] methyl ester + NADP(+) | intracellular | 1.3.1.10 | OTT_1881 | -

Genes: OTT_1039, OTT_0072, OTT_1881, OTT_1037

Subsystem: Biotin metabolism